Glycerophospholipid metabolism - Escherichia coli K-12 MDS42
KEGG pathway ecok00564
Organism: Escherichia coli K-12 MDS42 (Prokaryotes > Bacteria > Enterobacteria > Escherichia)
Projected from a reference pathway through KEGG orthologs, so not all of it need apply to this organism.
Class: Metabolism > Lipid metabolism

[Phosphatidylethanolamine (PE) biosynthesis, PA => PS => PE (module M00093, complete in this genome)]
1. Phosphatidate => CDP-diacylglycerol. CTP + Phosphatidate <=> Diphosphate + CDP-diacylglycerol (R01799, EC 2.7.7.41). Catalysed by phosphatidate cytidylyltransferase: cdsA (ECMDS42_0162).
2. CDP-diacylglycerol => Phosphatidylserine. CDP-diacylglycerol + L-Serine <=> CMP + Phosphatidylserine (R01800, EC 2.7.8.8). Catalysed by CDP-diacylglycerol---serine O-phosphatidyltransferase: pssA (ECMDS42_2130).
3. Phosphatidylserine => Phosphatidylethanolamine. Phosphatidylserine <=> Phosphatidylethanolamine + CO2 (R02055, EC 4.1.1.65). Catalysed by phosphatidylserine decarboxylase: psd (ECMDS42_3602).

[Further reactions]
* 1,2-Diacyl-sn-glycerol => Phosphatidate. ATP + 1,2-Diacyl-sn-glycerol <=> ADP + Phosphatidate (R02240, EC 2.7.1.107). Catalysed by diacylglycerol kinase (ATP): dgkA (ECMDS42_3480).
* Phosphatidylcholine => 1-Acyl-sn-glycero-3-phosphocholine. Phosphatidylcholine + H2O <=> 1-Acyl-sn-glycero-3-phosphocholine + Fatty acid (R01315, EC 3.1.1.4). Catalysed by phospholipase A1/A2: pldA (ECMDS42_3261).
* Phosphatidylcholine => 2-Acyl-sn-glycero-3-phosphocholine. Phosphatidylcholine + H2O <=> 2-Acyl-sn-glycero-3-phosphocholine + Fatty acid (R01316, EC 3.1.1.32). Catalysed by phospholipase A1/A2: pldA.
* sn-Glycero-3-phosphocholine => sn-Glycerol 3-phosphate + Choline. sn-Glycero-3-phosphocholine + H2O <=> Choline + sn-Glycerol 3-phosphate (R01030, EC 3.1.4.46). Catalysed by glycerophosphoryl diester phosphodiesterase: glpQ (ECMDS42_1808), ugpQ (ECMDS42_2888).
* sn-Glycerol 3-phosphate <=> Glycerone phosphate. sn-Glycerol 3-phosphate + NAD+ <=> Glycerone phosphate + NADH + H+ (R00842, EC 1.1.1.94). Catalysed by glycerol-3-phosphate dehydrogenase (NAD(P)+): gpsA (ECMDS42_3042).
* 1-Acyl-sn-glycerol 3-phosphate => Phosphatidate. Phosphatidate + CoA <=> 1-Acyl-sn-glycerol 3-phosphate + Acyl-CoA (R02241, EC 2.3.1.51). Catalysed by 1-acyl-sn-glycerol-3-phosphate acyltransferase: plsC (ECMDS42_2493).
* sn-Glycerol 3-phosphate <=> Glycerone phosphate. sn-Glycerol 3-phosphate + NADP+ <=> Glycerone phosphate + NADPH + H+ (R00844, EC 1.1.1.94). Catalysed by glycerol-3-phosphate dehydrogenase (NAD(P)+): gpsA.
* sn-Glycerol 3-phosphate <=> Glycerone phosphate. sn-Glycerol 3-phosphate + FAD <=> Glycerone phosphate + FADH2 (R00848, EC 1.1.5.3). Catalysed by glycerol-3-phosphate dehydrogenase: glpA (ECMDS42_1810), glpD (ECMDS42_2871); glycerol-3-phosphate dehydrogenase subunit B: glpB (ECMDS42_1811); glycerol-3-phosphate dehydrogenase subunit C: glpC (ECMDS42_1812).
* sn-Glycerol 3-phosphate => 1-Acyl-sn-glycerol 3-phosphate. sn-Glycerol 3-phosphate + Acyl-CoA <=> 1-Acyl-sn-glycerol 3-phosphate + CoA (R00851, EC 2.3.1.15). Catalysed by glycerol-3-phosphate O-acyltransferase: plsB (ECMDS42_3479).
* sn-Glycerol 3-phosphate => 1-Acyl-sn-glycerol 3-phosphate. Acyl phosphate + sn-Glycerol 3-phosphate <=> 1-Acyl-sn-glycerol 3-phosphate + Orthophosphate (R12241, EC 2.3.1.275). Catalysed by acyl phosphate:glycerol-3-phosphate acyltransferase: ygiH (ECMDS42_2528).
* Phosphatidylserine => 2-Acyl-sn-glycero-3-phosphoserine. Phosphatidylserine + H2O <=> 2-Acyl-sn-glycero-3-phosphoserine + Fatty acid (R04034, EC 3.1.1.32). Catalysed by phospholipase A1/A2: pldA.
* Ethanolamine <=> Acetaldehyde. Ethanolamine <=> Acetaldehyde + Ammonia (R00749, EC 4.3.1.7). Catalysed by ethanolamine ammonia-lyase large subunit: eutB (ECMDS42_1992); ethanolamine ammonia-lyase small subunit: eutC (ECMDS42_1991); ethanolamine utilization protein EutA: eutA (ECMDS42_1993).
* Phosphatidylethanolamine => 1-Acyl-sn-glycero-3-phosphoethanolamine. Phosphatidylethanolamine + H2O <=> 1-Acyl-sn-glycero-3-phosphoethanolamine + Fatty acid (R02053, EC 3.1.1.4). Catalysed by phospholipase A1/A2: pldA.
* sn-Glycero-3-phosphoethanolamine => Ethanolamine + sn-Glycerol 3-phosphate. sn-Glycero-3-phosphoethanolamine + H2O <=> Ethanolamine + sn-Glycerol 3-phosphate (R01470, EC 3.1.4.46). Catalysed by glycerophosphoryl diester phosphodiesterase: glpQ, ugpQ.
* Phosphatidylethanolamine => 2-Acyl-sn-glycero-3-phosphoethanolamine. Phosphatidylethanolamine + H2O <=> 2-Acyl-sn-glycero-3-phosphoethanolamine + Fatty acid (R02054, EC 3.1.1.32). Catalysed by phospholipase A1/A2: pldA.
* 2-Acyl-sn-glycero-3-phosphoethanolamine => Phosphatidylethanolamine. Acyl-[acyl-carrier protein] + 2-Acyl-sn-glycero-3-phosphoethanolamine <=> Acyl-carrier protein + Phosphatidylethanolamine (R04864, EC 2.3.1.40). Catalysed by acyl-[acyl-carrier-protein]-phospholipid O-acyltransferase / long-chain-fatty-acid--[acyl-carrier-protein] ligase: aas (ECMDS42_2342).
* CDP-diacylglycerol => Phosphatidate. CDP-diacylglycerol + H2O <=> CMP + Phosphatidate (R01797, EC 3.6.1.26). Catalysed by CDP-diacylglycerol pyrophosphatase: cdh (ECMDS42_3356).
* CDP-diacylglycerol => Phosphatidylglycerophosphate. CDP-diacylglycerol + sn-Glycerol 3-phosphate <=> CMP + Phosphatidylglycerophosphate (R01801, EC 2.7.8.5). Catalysed by CDP-diacylglycerol---glycerol-3-phosphate 3-phosphatidyltransferase: pgsA (ECMDS42_1572).
* Phosphatidylglycerophosphate => Phosphatidylglycerol. Phosphatidylglycerophosphate + H2O <=> Phosphatidylglycerol + Orthophosphate (R02029, EC 3.1.3.27). Catalysed by phosphatidylglycerophosphatase A: pgpA (ECMDS42_0317); phosphatidylglycerophosphatase B: pgpB (ECMDS42_1076); phosphatidylglycerophosphatase C: yfhB (ECMDS42_2105).
* Phosphatidylglycerol => Cardiolipin. 2 Phosphatidylglycerol <=> Cardiolipin + Glycerol (R07390, EC 2.7.8.-). Catalysed by cardiolipin synthase A/B: ybhO (ECMDS42_0639), cls (ECMDS42_1044).
* Phosphatidylglycerol => Cardiolipin. Phosphatidylglycerol + Phosphatidylethanolamine <=> Cardiolipin + Ethanolamine (R11062, EC 2.7.8.-). Catalysed by cardiolipin synthase C: ymdC (ECMDS42_0881).

[Other genes on the map]
* pldB (ECMDS42_3265): lysophospholipase L(2) [K01048; EC 3.1.1.5]

[Compounds on the reference map, across all species]
Acyl-CoA; L-Serine; Acetaldehyde; sn-Glycerol 3-phosphate; Glycerone phosphate; Choline; Phosphatidylcholine; Ethanolamine; CDP-diacylglycerol; CDP-choline; Phosphatidylglycerol; Ethanolamine phosphate; Phosphatidylethanolamine; Phosphatidate; CDP-glycerol; CDP-ethanolamine; Choline phosphate; sn-Glycerol 1-phosphate; 1,2-Diacyl-sn-glycerol; sn-Glycero-3-phosphocholine; 1-Acyl-sn-glycerol 3-phosphate; 1-Phosphatidyl-D-myo-inositol; N-Methylethanolamine phosphate; sn-Glycero-3-phosphoethanolamine; Phosphatidyl-N-methylethanolamine; Acetylcholine; Phosphatidylserine; Acylglycerone phosphate; 1-Acylglycerophosphoinositol; L-Serine-phosphoethanolamine; Phosphatidylglycerophosphate; 2-Acyl-sn-glycerol 3-phosphate; 1-Acyl-sn-glycero-3-phosphocholine; 2-Acyl-sn-glycero-3-phosphocholine; Phosphatidyl-N-dimethylethanolamine; 1-Acyl-sn-glycero-3-phosphoethanolamine; 3-(O-Geranylgeranyl)-sn-glycerol 1-phosphate; 2,3-Bis-(O-geranylgeranyl)-sn-glycerol 1-phosphate; 2-Acyl-sn-glycero-3-phosphoethanolamine; 2-Acyl-sn-glycero-3-phosphoserine; Aminoacyl-phosphatidylglycerol; Cardiolipin; Triethanolamine; Diethanolamine; Phosphodimethylethanolamine; CDP-2,3-bis-(O-geranylgeranyl)-sn-glycerol; 1-Acyl-sn-glycero-3-phosphoserine; 1-Acyl-sn-glycero-3-phosphoglycerol; Monolysocardiolipin; Diacylglycerylhomoserine; Diacylglyceryl-N,N,N-trimethylhomoserine; 2,3-Bis-(O-geranylgeranyl)-sn-glycero-1-phospho-L-serine; 2,3-Bis-(O-phytanyl)-sn-glycerol 1-phosphate; Heptaprenylglyceryl phosphate; Heptaprenylglycerol; Diacetylheptaprenylglycerol

[Modules complete in this genome]
* Phosphatidylethanolamine (PE) biosynthesis, PA => PS => PE (M00093)

[Related pathways]
* Glycolysis / Gluconeogenesis; Glycine, serine and threonine metabolism; Glycerolipid metabolism; Inositol phosphate metabolism; Ether lipid metabolism; Pyruvate metabolism
